Cardiolipin Biosynthesis CL(14:0/16:0/16:1(11Z)/24:1(9Z)) (PW008987)

Organism: Saccharomyces cerevisiae S288C
Source: YMDB

Proteins:
Probable 1-acyl-sn-glycerol-3-phosphate acyltransferase (SLC1, YDL052C, P33333); Glycerol-3-phosphate O-acyltransferase 1 (GPT1, YBL011W, P32784); Glycerol-3-phosphate O-acyltransferase 2 (GPT2, YKR067W, P36148); Lysophospholipid acyltransferase (ALE1, YOR175C, Q08548); CDP-diacylglycerol--glycerol-3-phosphate 3-phosphatidyltransferase (PGS1, YCL004W, P25578); Phosphatidate cytidylyltransferase (CDS1, YBR029C, P38221); Cardiolipin synthase (CRD1, YDL142C, Q07560); Lipase 5 (TGL5, YOR081C, Q12043); Lipase 4 (TGL4, YKR089C, P36165); Phosphatidylglycerophosphatase GEP4, mitochondrial (GEP4, YHR100C, P38812); Taz1p (N1NWI7); Cld1p (N1P9W4); Mitochondrial distribution and morphology protein 35 (MDM35, YKL053C-A, O60200); Mitochondrial distribution and morphology protein 10 (MDM10, YAL010C, P18409); Maintenance of mitochondrial morphology protein 1 (MMM1, YLL006W, P41800); Mitochondrial distribution and morphology protein 34 (MDM34, YGL219C, P53083); Phosphatidate cytidylyltransferase, mitochondrial (TAM41, YGR046W, P53230); Protein UPS1, mitochondrial (UPS1, YLR193C, Q05776); Lysophosphatidic acid:oleoyl-CoA acyltransferase 1 (LOA1, YPR139C, Q06508); Mitochondrial distribution and morphology protein 12 (MDM12, YOL009C, Q92328)

Metabolites:
Coenzyme A; Glycerol 3-phosphate; Pyrophosphate; LPA(16:0/0:0); Cytidine triphosphate; Palmityl-CoA; Dihydroxyacetone phosphate; Cytidine monophosphate; NADPH; NADP; hexadec-2-enoyl-CoA; palmitoyl-CoA; hydron; water; phosphate; PA(16:0/16:1(9Z)); CL(14:0/16:0/16:1(11Z)/24:1(9Z)); 1-MLCL(0:0/16:0/16:0/16:0); 2-MLCL(16:0/16:0/16:0/0:0); CDP-DG(14:0/16:0); CDP-DG(16:1(11Z)/24:1(9Z)); PA(14:0/16:0); PGP(14:0/16:0); PG(14:0/16:0); Glycerone phosphate

Reactions of these enzymes among the pathway's metabolites:
1. PA(14:0/16:0) + Hydrogen Ion + Cytidine triphosphate => Pyrophosphate + CDP-DG(14:0/16:0); enzyme: Phosphatidate cytidylyltransferase (CDS1), Phosphatidate cytidylyltransferase, mitochondrial (TAM41)
2. CDP-DG(14:0/16:0) + Glycerol 3-phosphate => PGP(14:0/16:0) + Hydrogen Ion + Cytidine monophosphate; enzyme: CDP-diacylglycerol--glycerol-3-phosphate 3-phosphatidyltransferase (PGS1)
3. PGP(14:0/16:0) + Water => Phosphate + PG(14:0/16:0); enzyme: Phosphatidylglycerophosphatase GEP4, mitochondrial (GEP4)
4. PG(14:0/16:0) + CDP-DG(16:1(11Z)/24:1(9Z)) => Cytidine monophosphate + Hydrogen Ion + CL(14:0/16:0/16:1(11Z)/24:1(9Z)); enzyme: Cardiolipin synthase (CRD1)
5. CL(14:0/16:0/16:1(11Z)/24:1(9Z)) => 1-MLCL(0:0/16:0/16:0/16:0); enzyme: Cld1p (N1P9W4)
6. 2-MLCL(16:0/16:0/16:0/0:0) => CL(14:0/16:0/16:1(11Z)/24:1(9Z)); enzyme: Taz1p (N1NWI7)